Butanoate metabolism in an organism or community that the file does not name
Subsystem of Model Exported from COBRA Toolbox (emilpaulitz/PCM), a genome-scale metabolic model of an organism or community that the file does not name. It holds 4 reactions.

1. succinate:quinone oxidoreductase, EC 1.3.5.1
   Quinone + Succinate -> 2 H+, proton + Fumarate + Hydroquinone  (chloroplast)
   Note: Imported from aragem model, gpr from Uniprot

2. 4-aminobutanoate:2-oxoglutarate aminotransferase, EC 2.6.1.19
   alpha-Ketoglutarate, 2-Oxoglutarate + H+, proton + 4-Aminobutanoate <-> Glutamate + Succinate semialdehyde  (chloroplast)
   Note: Evidence and GPR from Uniprot or BRENDA

3. L-glutamate 1-carboxy-lyase (4-aminobutanoate-forming), EC 4.1.1.15
   Glutamate + H+, proton -> CO2, carbon dioxide + 4-Aminobutanoate  (chloroplast)
   Note: Evidence and GPR from Uniprot or BRENDA

4. succinate-semialdehyde:NAD+ oxidoreductase, EC 1.2.1.16, 1.2.1.24
   H2O, water + Nicotinamide adenine dinucleotide + Succinate semialdehyde -> Nicotinamide adenine dinucleotide - reduced + H+, proton + Succinate  (chloroplast)
   Note: Evidence and GPR from Uniprot or BRENDA